Cardiolipin synthase (gene CRLS1, UniProt Q9UJA2, HMDBP03379, locus 20p13-p12.3); also called CLS, Protein GCD10 homolog (part 52 of 79)

Organism: Homo sapiens

Pathways:
Cardiolipin Biosynthesis CL(i-12:0/i-24:0/a-21:0/a-15:0) (SMP54689); Cardiolipin Biosynthesis CL(i-12:0/i-24:0/a-21:0/a-17:0) (SMP54690); Cardiolipin Biosynthesis CL(i-12:0/i-24:0/a-21:0/a-21:0) (SMP54691); Cardiolipin Biosynthesis CL(i-12:0/i-24:0/a-21:0/a-25:0) (SMP54692); Cardiolipin Biosynthesis CL(i-12:0/i-24:0/a-21:0/i-12:0) (SMP54693); Cardiolipin Biosynthesis CL(i-12:0/i-24:0/a-21:0/i-13:0) (SMP54694); Cardiolipin Biosynthesis CL(i-12:0/i-24:0/a-21:0/i-14:0) (SMP54695); Cardiolipin Biosynthesis CL(i-12:0/i-24:0/a-21:0/i-15:0) (SMP54696); Cardiolipin Biosynthesis CL(i-12:0/i-24:0/a-21:0/i-16:0) (SMP54697); Cardiolipin Biosynthesis CL(i-12:0/i-24:0/a-21:0/i-17:0) (SMP54698); Cardiolipin Biosynthesis CL(i-12:0/i-24:0/a-21:0/i-18:0) (SMP54699); Cardiolipin Biosynthesis CL(i-12:0/i-24:0/a-21:0/i-19:0) (SMP54700); Cardiolipin Biosynthesis CL(i-12:0/i-24:0/a-21:0/i-20:0) (SMP54701); Cardiolipin Biosynthesis CL(i-12:0/i-24:0/a-21:0/i-21:0) (SMP54702); Cardiolipin Biosynthesis CL(i-12:0/i-24:0/a-21:0/i-22:0) (SMP54703); Cardiolipin Biosynthesis CL(i-12:0/i-24:0/a-21:0/i-24:0) (SMP54704); Cardiolipin Biosynthesis CL(i-12:0/i-24:0/a-25:0/18:2(9Z,11Z)) (SMP54705); Cardiolipin Biosynthesis CL(i-12:0/i-24:0/a-25:0/a-13:0) (SMP54706); Cardiolipin Biosynthesis CL(i-12:0/i-24:0/a-25:0/a-15:0) (SMP54707); Cardiolipin Biosynthesis CL(i-12:0/i-24:0/a-25:0/a-17:0) (SMP54708); Cardiolipin Biosynthesis CL(i-12:0/i-24:0/a-25:0/a-25:0) (SMP54709); Cardiolipin Biosynthesis CL(i-12:0/i-24:0/a-25:0/i-12:0) (SMP54710); Cardiolipin Biosynthesis CL(i-12:0/i-24:0/a-25:0/i-13:0) (SMP54711); Cardiolipin Biosynthesis CL(i-12:0/i-24:0/a-25:0/i-14:0) (SMP54712); Cardiolipin Biosynthesis CL(i-12:0/i-24:0/a-25:0/i-15:0) (SMP54713); Cardiolipin Biosynthesis CL(i-12:0/i-24:0/a-25:0/i-16:0) (SMP54714); Cardiolipin Biosynthesis CL(i-12:0/i-24:0/a-25:0/i-17:0) (SMP54715); Cardiolipin Biosynthesis CL(i-12:0/i-24:0/a-25:0/i-18:0) (SMP54716); Cardiolipin Biosynthesis CL(i-12:0/i-24:0/a-25:0/i-19:0) (SMP54717); Cardiolipin Biosynthesis CL(i-12:0/i-24:0/a-25:0/i-20:0) (SMP54718); Cardiolipin Biosynthesis CL(i-12:0/i-24:0/a-25:0/i-21:0) (SMP54719); Cardiolipin Biosynthesis CL(i-12:0/i-24:0/a-25:0/i-22:0) (SMP54720); Cardiolipin Biosynthesis CL(i-12:0/i-24:0/a-25:0/i-24:0) (SMP54721); Cardiolipin Biosynthesis CL(i-12:0/i-24:0/i-12:0/18:2(9Z,11Z)) (SMP54722); Cardiolipin Biosynthesis CL(i-12:0/i-24:0/i-12:0/a-13:0) (SMP54723); Cardiolipin Biosynthesis CL(i-12:0/i-24:0/i-12:0/a-15:0) (SMP54724); Cardiolipin Biosynthesis CL(i-12:0/i-24:0/i-12:0/a-17:0) (SMP54725); Cardiolipin Biosynthesis CL(i-12:0/i-24:0/i-12:0/a-21:0) (SMP54726); Cardiolipin Biosynthesis CL(i-12:0/i-24:0/i-12:0/a-25:0) (SMP54727); Cardiolipin Biosynthesis CL(i-12:0/i-24:0/i-12:0/i-12:0) (SMP54728); Cardiolipin Biosynthesis CL(i-12:0/i-24:0/i-12:0/i-13:0) (SMP54729); Cardiolipin Biosynthesis CL(i-12:0/i-24:0/i-12:0/i-14:0) (SMP54730); Cardiolipin Biosynthesis CL(i-12:0/i-24:0/i-12:0/i-15:0) (SMP54731); Cardiolipin Biosynthesis CL(i-12:0/i-24:0/i-12:0/i-16:0) (SMP54732); Cardiolipin Biosynthesis CL(i-12:0/i-24:0/i-12:0/i-17:0) (SMP54733); Cardiolipin Biosynthesis CL(i-12:0/i-24:0/i-12:0/i-18:0) (SMP54734); Cardiolipin Biosynthesis CL(i-12:0/i-24:0/i-12:0/i-19:0) (SMP54735); Cardiolipin Biosynthesis CL(i-12:0/i-24:0/i-12:0/i-20:0) (SMP54736); Cardiolipin Biosynthesis CL(i-12:0/i-24:0/i-12:0/i-21:0) (SMP54737); Cardiolipin Biosynthesis CL(i-12:0/i-24:0/i-12:0/i-22:0) (SMP54738); Cardiolipin Biosynthesis CL(i-12:0/i-24:0/i-12:0/i-24:0) (SMP54739); Cardiolipin Biosynthesis CL(i-12:0/i-24:0/i-13:0/18:2(9Z,11Z)) (SMP54740); Cardiolipin Biosynthesis CL(i-12:0/i-24:0/i-13:0/a-13:0) (SMP54741); Cardiolipin Biosynthesis CL(i-12:0/i-24:0/i-13:0/a-15:0) (SMP54742); Cardiolipin Biosynthesis CL(i-12:0/i-24:0/i-13:0/a-17:0) (SMP54743); Cardiolipin Biosynthesis CL(i-12:0/i-24:0/i-13:0/a-21:0) (SMP54744); Cardiolipin Biosynthesis CL(i-12:0/i-24:0/i-13:0/a-25:0) (SMP54745); Cardiolipin Biosynthesis CL(i-12:0/i-24:0/i-13:0/i-12:0) (SMP54746); Cardiolipin Biosynthesis CL(i-12:0/i-24:0/i-13:0/i-13:0) (SMP54747); Cardiolipin Biosynthesis CL(i-12:0/i-24:0/i-13:0/i-14:0) (SMP54748); Cardiolipin Biosynthesis CL(i-12:0/i-24:0/i-13:0/i-15:0) (SMP54749); Cardiolipin Biosynthesis CL(i-12:0/i-24:0/i-13:0/i-16:0) (SMP54750); Cardiolipin Biosynthesis CL(i-12:0/i-24:0/i-13:0/i-17:0) (SMP54751); Cardiolipin Biosynthesis CL(i-12:0/i-24:0/i-13:0/i-18:0) (SMP54752); Cardiolipin Biosynthesis CL(i-12:0/i-24:0/i-13:0/i-19:0) (SMP54753); Cardiolipin Biosynthesis CL(i-12:0/i-24:0/i-13:0/i-20:0) (SMP54754); Cardiolipin Biosynthesis CL(i-12:0/i-24:0/i-13:0/i-21:0) (SMP54755); Cardiolipin Biosynthesis CL(i-12:0/i-24:0/i-13:0/i-22:0) (SMP54756); Cardiolipin Biosynthesis CL(i-12:0/i-24:0/i-13:0/i-24:0) (SMP54757); Cardiolipin Biosynthesis CL(i-12:0/i-24:0/i-14:0/18:2(9Z,11Z)) (SMP54758); Cardiolipin Biosynthesis CL(i-12:0/i-24:0/i-14:0/a-13:0) (SMP54759); Cardiolipin Biosynthesis CL(i-12:0/i-24:0/i-14:0/a-15:0) (SMP54760); Cardiolipin Biosynthesis CL(i-12:0/i-24:0/i-14:0/a-17:0) (SMP54761); Cardiolipin Biosynthesis CL(i-12:0/i-24:0/i-14:0/a-21:0) (SMP54762); Cardiolipin Biosynthesis CL(i-12:0/i-24:0/i-14:0/a-25:0) (SMP54763); Cardiolipin Biosynthesis CL(i-12:0/i-24:0/i-14:0/i-12:0) (SMP54764); Cardiolipin Biosynthesis CL(i-12:0/i-24:0/i-14:0/i-13:0) (SMP54765); Cardiolipin Biosynthesis CL(i-12:0/i-24:0/i-14:0/i-14:0) (SMP54766); Cardiolipin Biosynthesis CL(i-12:0/i-24:0/i-14:0/i-15:0) (SMP54767); Cardiolipin Biosynthesis CL(i-12:0/i-24:0/i-14:0/i-16:0) (SMP54768); Cardiolipin Biosynthesis CL(i-12:0/i-24:0/i-14:0/i-17:0) (SMP54769); Cardiolipin Biosynthesis CL(i-12:0/i-24:0/i-14:0/i-18:0) (SMP54770); Cardiolipin Biosynthesis CL(i-12:0/i-24:0/i-14:0/i-19:0) (SMP54771); Cardiolipin Biosynthesis CL(i-12:0/i-24:0/i-14:0/i-20:0) (SMP54772); Cardiolipin Biosynthesis CL(i-12:0/i-24:0/i-14:0/i-21:0) (SMP54773); Cardiolipin Biosynthesis CL(i-12:0/i-24:0/i-14:0/i-22:0) (SMP54774); Cardiolipin Biosynthesis CL(i-12:0/i-24:0/i-14:0/i-24:0) (SMP54775); Cardiolipin Biosynthesis CL(i-12:0/i-24:0/i-15:0/18:2(9Z,11Z)) (SMP54776); Cardiolipin Biosynthesis CL(i-12:0/i-24:0/i-15:0/a-13:0) (SMP54777); Cardiolipin Biosynthesis CL(i-12:0/i-24:0/i-15:0/a-15:0) (SMP54778); Cardiolipin Biosynthesis CL(i-12:0/i-24:0/i-15:0/a-17:0) (SMP54779); Cardiolipin Biosynthesis CL(i-12:0/i-24:0/i-15:0/a-21:0) (SMP54780); Cardiolipin Biosynthesis CL(i-12:0/i-24:0/i-15:0/a-25:0) (SMP54781); Cardiolipin Biosynthesis CL(i-12:0/i-24:0/i-15:0/i-12:0) (SMP54782); Cardiolipin Biosynthesis CL(i-12:0/i-24:0/i-15:0/i-13:0) (SMP54783); Cardiolipin Biosynthesis CL(i-12:0/i-24:0/i-15:0/i-14:0) (SMP54784); Cardiolipin Biosynthesis CL(i-12:0/i-24:0/i-15:0/i-15:0) (SMP54785); Cardiolipin Biosynthesis CL(i-12:0/i-24:0/i-15:0/i-16:0) (SMP54786); Cardiolipin Biosynthesis CL(i-12:0/i-24:0/i-15:0/i-17:0) (SMP54787); Cardiolipin Biosynthesis CL(i-12:0/i-24:0/i-15:0/i-18:0) (SMP54788); Cardiolipin Biosynthesis CL(i-12:0/i-24:0/i-15:0/i-19:0) (SMP54789); Cardiolipin Biosynthesis CL(i-12:0/i-24:0/i-15:0/i-20:0) (SMP54790); Cardiolipin Biosynthesis CL(i-12:0/i-24:0/i-15:0/i-21:0) (SMP54791); Cardiolipin Biosynthesis CL(i-12:0/i-24:0/i-15:0/i-22:0) (SMP54792); Cardiolipin Biosynthesis CL(i-12:0/i-24:0/i-15:0/i-24:0) (SMP54793); Cardiolipin Biosynthesis CL(i-12:0/i-24:0/i-16:0/18:2(9Z,11Z)) (SMP54794); Cardiolipin Biosynthesis CL(i-12:0/i-24:0/i-16:0/a-13:0) (SMP54795); Cardiolipin Biosynthesis CL(i-12:0/i-24:0/i-16:0/a-15:0) (SMP54796); Cardiolipin Biosynthesis CL(i-12:0/i-24:0/i-16:0/a-17:0) (SMP54797); Cardiolipin Biosynthesis CL(i-12:0/i-24:0/i-16:0/a-21:0) (SMP54798); Cardiolipin Biosynthesis CL(i-12:0/i-24:0/i-16:0/a-25:0) (SMP54799); Cardiolipin Biosynthesis CL(i-12:0/i-24:0/i-16:0/i-12:0) (SMP54800); Cardiolipin Biosynthesis CL(i-12:0/i-24:0/i-16:0/i-13:0) (SMP54801); Cardiolipin Biosynthesis CL(i-12:0/i-24:0/i-16:0/i-14:0) (SMP54802); Cardiolipin Biosynthesis CL(i-12:0/i-24:0/i-16:0/i-15:0) (SMP54803); Cardiolipin Biosynthesis CL(i-12:0/i-24:0/i-16:0/i-16:0) (SMP54804); Cardiolipin Biosynthesis CL(i-12:0/i-24:0/i-16:0/i-17:0) (SMP54805); Cardiolipin Biosynthesis CL(i-12:0/i-24:0/i-16:0/i-18:0) (SMP54806); Cardiolipin Biosynthesis CL(i-12:0/i-24:0/i-16:0/i-19:0) (SMP54807); Cardiolipin Biosynthesis CL(i-12:0/i-24:0/i-16:0/i-20:0) (SMP54808); Cardiolipin Biosynthesis CL(i-12:0/i-24:0/i-16:0/i-21:0) (SMP54809); Cardiolipin Biosynthesis CL(i-12:0/i-24:0/i-16:0/i-22:0) (SMP54810); Cardiolipin Biosynthesis CL(i-12:0/i-24:0/i-16:0/i-24:0) (SMP54811); Cardiolipin Biosynthesis CL(i-12:0/i-24:0/i-17:0/18:2(9Z,11Z)) (SMP54812); Cardiolipin Biosynthesis CL(i-12:0/i-24:0/i-17:0/a-13:0) (SMP54813); Cardiolipin Biosynthesis CL(i-12:0/i-24:0/i-17:0/a-15:0) (SMP54814); Cardiolipin Biosynthesis CL(i-12:0/i-24:0/i-17:0/a-17:0) (SMP54815); Cardiolipin Biosynthesis CL(i-12:0/i-24:0/i-17:0/a-21:0) (SMP54816); Cardiolipin Biosynthesis CL(i-12:0/i-24:0/i-17:0/a-25:0) (SMP54817); Cardiolipin Biosynthesis CL(i-12:0/i-24:0/i-17:0/i-12:0) (SMP54818); Cardiolipin Biosynthesis CL(i-12:0/i-24:0/i-17:0/i-13:0) (SMP54819); Cardiolipin Biosynthesis CL(i-12:0/i-24:0/i-17:0/i-14:0) (SMP54820); Cardiolipin Biosynthesis CL(i-12:0/i-24:0/i-17:0/i-15:0) (SMP54821); Cardiolipin Biosynthesis CL(i-12:0/i-24:0/i-17:0/i-16:0) (SMP54822); Cardiolipin Biosynthesis CL(i-12:0/i-24:0/i-17:0/i-17:0) (SMP54823); Cardiolipin Biosynthesis CL(i-12:0/i-24:0/i-17:0/i-18:0) (SMP54824); Cardiolipin Biosynthesis CL(i-12:0/i-24:0/i-17:0/i-19:0) (SMP54825); Cardiolipin Biosynthesis CL(i-12:0/i-24:0/i-17:0/i-20:0) (SMP54826); Cardiolipin Biosynthesis CL(i-12:0/i-24:0/i-17:0/i-21:0) (SMP54827); Cardiolipin Biosynthesis CL(i-12:0/i-24:0/i-17:0/i-22:0) (SMP54828); Cardiolipin Biosynthesis CL(i-12:0/i-24:0/i-17:0/i-24:0) (SMP54829); Cardiolipin Biosynthesis CL(i-12:0/i-24:0/i-18:0/18:2(9Z,11Z)) (SMP54830); Cardiolipin Biosynthesis CL(i-12:0/i-24:0/i-18:0/a-13:0) (SMP54831); Cardiolipin Biosynthesis CL(i-12:0/i-24:0/i-18:0/a-15:0) (SMP54832); Cardiolipin Biosynthesis CL(i-12:0/i-24:0/i-18:0/a-17:0) (SMP54833); Cardiolipin Biosynthesis CL(i-12:0/i-24:0/i-18:0/a-21:0) (SMP54834); Cardiolipin Biosynthesis CL(i-12:0/i-24:0/i-18:0/a-25:0) (SMP54835); Cardiolipin Biosynthesis CL(i-12:0/i-24:0/i-18:0/i-12:0) (SMP54836); Cardiolipin Biosynthesis CL(i-12:0/i-24:0/i-18:0/i-13:0) (SMP54837); Cardiolipin Biosynthesis CL(i-12:0/i-24:0/i-18:0/i-14:0) (SMP54838); Cardiolipin Biosynthesis CL(i-12:0/i-24:0/i-18:0/i-15:0) (SMP54839); Cardiolipin Biosynthesis CL(i-12:0/i-24:0/i-18:0/i-16:0) (SMP54840); Cardiolipin Biosynthesis CL(i-12:0/i-24:0/i-18:0/i-17:0) (SMP54841); Cardiolipin Biosynthesis CL(i-12:0/i-24:0/i-18:0/i-18:0) (SMP54842); Cardiolipin Biosynthesis CL(i-12:0/i-24:0/i-18:0/i-19:0) (SMP54843); Cardiolipin Biosynthesis CL(i-12:0/i-24:0/i-18:0/i-20:0) (SMP54844); Cardiolipin Biosynthesis CL(i-12:0/i-24:0/i-18:0/i-21:0) (SMP54845); Cardiolipin Biosynthesis CL(i-12:0/i-24:0/i-18:0/i-22:0) (SMP54846); Cardiolipin Biosynthesis CL(i-12:0/i-24:0/i-18:0/i-24:0) (SMP54847); Cardiolipin Biosynthesis CL(i-12:0/i-24:0/i-19:0/18:2(9Z,11Z)) (SMP54848); Cardiolipin Biosynthesis CL(i-12:0/i-24:0/i-19:0/a-13:0) (SMP54849); Cardiolipin Biosynthesis CL(i-12:0/i-24:0/i-19:0/a-15:0) (SMP54850); Cardiolipin Biosynthesis CL(i-12:0/i-24:0/i-19:0/a-17:0) (SMP54851); Cardiolipin Biosynthesis CL(i-12:0/i-24:0/i-19:0/a-21:0) (SMP54852); Cardiolipin Biosynthesis CL(i-12:0/i-24:0/i-19:0/a-25:0) (SMP54853); Cardiolipin Biosynthesis CL(i-12:0/i-24:0/i-19:0/i-12:0) (SMP54854); Cardiolipin Biosynthesis CL(i-12:0/i-24:0/i-19:0/i-13:0) (SMP54855); Cardiolipin Biosynthesis CL(i-12:0/i-24:0/i-19:0/i-14:0) (SMP54856); Cardiolipin Biosynthesis CL(i-12:0/i-24:0/i-19:0/i-15:0) (SMP54857); Cardiolipin Biosynthesis CL(i-12:0/i-24:0/i-19:0/i-16:0) (SMP54858); Cardiolipin Biosynthesis CL(i-12:0/i-24:0/i-19:0/i-17:0) (SMP54859); Cardiolipin Biosynthesis CL(i-12:0/i-24:0/i-19:0/i-18:0) (SMP54860); Cardiolipin Biosynthesis CL(i-12:0/i-24:0/i-19:0/i-19:0) (SMP54861); Cardiolipin Biosynthesis CL(i-12:0/i-24:0/i-19:0/i-20:0) (SMP54862); Cardiolipin Biosynthesis CL(i-12:0/i-24:0/i-19:0/i-21:0) (SMP54863); Cardiolipin Biosynthesis CL(i-12:0/i-24:0/i-19:0/i-22:0) (SMP54864); Cardiolipin Biosynthesis CL(i-12:0/i-24:0/i-19:0/i-24:0) (SMP54865); Cardiolipin Biosynthesis CL(i-12:0/i-24:0/i-20:0/18:2(9Z,11Z)) (SMP54866); Cardiolipin Biosynthesis CL(i-12:0/i-24:0/i-20:0/a-13:0) (SMP54867); Cardiolipin Biosynthesis CL(i-12:0/i-24:0/i-20:0/a-15:0) (SMP54868); Cardiolipin Biosynthesis CL(i-12:0/i-24:0/i-20:0/a-17:0) (SMP54869); Cardiolipin Biosynthesis CL(i-12:0/i-24:0/i-20:0/a-21:0) (SMP54870); Cardiolipin Biosynthesis CL(i-12:0/i-24:0/i-20:0/a-25:0) (SMP54871); Cardiolipin Biosynthesis CL(i-12:0/i-24:0/i-20:0/i-12:0) (SMP54872); Cardiolipin Biosynthesis CL(i-12:0/i-24:0/i-20:0/i-13:0) (SMP54873); Cardiolipin Biosynthesis CL(i-12:0/i-24:0/i-20:0/i-14:0) (SMP54874); Cardiolipin Biosynthesis CL(i-12:0/i-24:0/i-20:0/i-15:0) (SMP54875); Cardiolipin Biosynthesis CL(i-12:0/i-24:0/i-20:0/i-16:0) (SMP54876); Cardiolipin Biosynthesis CL(i-12:0/i-24:0/i-20:0/i-17:0) (SMP54877); Cardiolipin Biosynthesis CL(i-12:0/i-24:0/i-20:0/i-18:0) (SMP54878); Cardiolipin Biosynthesis CL(i-12:0/i-24:0/i-20:0/i-19:0) (SMP54879); Cardiolipin Biosynthesis CL(i-12:0/i-24:0/i-20:0/i-20:0) (SMP54880); Cardiolipin Biosynthesis CL(i-12:0/i-24:0/i-20:0/i-21:0) (SMP54881); Cardiolipin Biosynthesis CL(i-12:0/i-24:0/i-20:0/i-22:0) (SMP54882); Cardiolipin Biosynthesis CL(i-12:0/i-24:0/i-20:0/i-24:0) (SMP54883); Cardiolipin Biosynthesis CL(i-12:0/i-24:0/i-21:0/18:2(9Z,11Z)) (SMP54884); Cardiolipin Biosynthesis CL(i-12:0/i-24:0/i-21:0/a-13:0) (SMP54885); Cardiolipin Biosynthesis CL(i-12:0/i-24:0/i-21:0/a-15:0) (SMP54886); Cardiolipin Biosynthesis CL(i-12:0/i-24:0/i-21:0/a-17:0) (SMP54887); Cardiolipin Biosynthesis CL(i-12:0/i-24:0/i-21:0/a-21:0) (SMP54888); Cardiolipin Biosynthesis CL(i-12:0/i-24:0/i-21:0/a-25:0) (SMP54889); Cardiolipin Biosynthesis CL(i-12:0/i-24:0/i-21:0/i-12:0) (SMP54890); Cardiolipin Biosynthesis CL(i-12:0/i-24:0/i-21:0/i-13:0) (SMP54891); Cardiolipin Biosynthesis CL(i-12:0/i-24:0/i-21:0/i-14:0) (SMP54892); Cardiolipin Biosynthesis CL(i-12:0/i-24:0/i-21:0/i-15:0) (SMP54893); Cardiolipin Biosynthesis CL(i-12:0/i-24:0/i-21:0/i-16:0) (SMP54894); Cardiolipin Biosynthesis CL(i-12:0/i-24:0/i-21:0/i-17:0) (SMP54895); Cardiolipin Biosynthesis CL(i-12:0/i-24:0/i-21:0/i-18:0) (SMP54896); Cardiolipin Biosynthesis CL(i-12:0/i-24:0/i-21:0/i-19:0) (SMP54897); Cardiolipin Biosynthesis CL(i-12:0/i-24:0/i-21:0/i-20:0) (SMP54898); Cardiolipin Biosynthesis CL(i-12:0/i-24:0/i-21:0/i-21:0) (SMP54899); Cardiolipin Biosynthesis CL(i-12:0/i-24:0/i-21:0/i-22:0) (SMP54900); Cardiolipin Biosynthesis CL(i-12:0/i-24:0/i-21:0/i-24:0) (SMP54901); Cardiolipin Biosynthesis CL(i-12:0/i-24:0/i-22:0/18:2(9Z,11Z)) (SMP54902); Cardiolipin Biosynthesis CL(i-12:0/i-24:0/i-22:0/a-13:0) (SMP54903); Cardiolipin Biosynthesis CL(i-12:0/i-24:0/i-22:0/a-15:0) (SMP54904); Cardiolipin Biosynthesis CL(i-12:0/i-24:0/i-22:0/a-17:0) (SMP54905); Cardiolipin Biosynthesis CL(i-12:0/i-24:0/i-22:0/a-21:0) (SMP54906); Cardiolipin Biosynthesis CL(i-12:0/i-24:0/i-22:0/a-25:0) (SMP54907); Cardiolipin Biosynthesis CL(i-12:0/i-24:0/i-22:0/i-12:0) (SMP54908); Cardiolipin Biosynthesis CL(i-12:0/i-24:0/i-22:0/i-13:0) (SMP54909); Cardiolipin Biosynthesis CL(i-12:0/i-24:0/i-22:0/i-14:0) (SMP54910); Cardiolipin Biosynthesis CL(i-12:0/i-24:0/i-22:0/i-15:0) (SMP54911); Cardiolipin Biosynthesis CL(i-12:0/i-24:0/i-22:0/i-16:0) (SMP54912); Cardiolipin Biosynthesis CL(i-12:0/i-24:0/i-22:0/i-17:0) (SMP54913); Cardiolipin Biosynthesis CL(i-12:0/i-24:0/i-22:0/i-18:0) (SMP54914); Cardiolipin Biosynthesis CL(i-12:0/i-24:0/i-22:0/i-19:0) (SMP54915); Cardiolipin Biosynthesis CL(i-12:0/i-24:0/i-22:0/i-20:0) (SMP54916); Cardiolipin Biosynthesis CL(i-12:0/i-24:0/i-22:0/i-21:0) (SMP54917); Cardiolipin Biosynthesis CL(i-12:0/i-24:0/i-22:0/i-22:0) (SMP54918); Cardiolipin Biosynthesis CL(i-12:0/i-24:0/i-22:0/i-24:0) (SMP54919); Cardiolipin Biosynthesis CL(i-12:0/i-24:0/i-24:0/18:2(9Z,11Z)) (SMP54920); Cardiolipin Biosynthesis CL(i-12:0/i-24:0/i-24:0/a-13:0) (SMP54921); Cardiolipin Biosynthesis CL(i-12:0/i-24:0/i-24:0/a-15:0) (SMP54922); Cardiolipin Biosynthesis CL(i-12:0/i-24:0/i-24:0/a-17:0) (SMP54923); Cardiolipin Biosynthesis CL(i-12:0/i-24:0/i-24:0/a-21:0) (SMP54924); Cardiolipin Biosynthesis CL(i-12:0/i-24:0/i-24:0/a-25:0) (SMP54925); Cardiolipin Biosynthesis CL(i-12:0/i-24:0/i-24:0/i-12:0) (SMP54926); Cardiolipin Biosynthesis CL(i-12:0/i-24:0/i-24:0/i-13:0) (SMP54927); Cardiolipin Biosynthesis CL(i-12:0/i-24:0/i-24:0/i-14:0) (SMP54928); Cardiolipin Biosynthesis CL(i-12:0/i-24:0/i-24:0/i-15:0) (SMP54929); Cardiolipin Biosynthesis CL(i-12:0/i-24:0/i-24:0/i-16:0) (SMP54930); Cardiolipin Biosynthesis CL(i-12:0/i-24:0/i-24:0/i-17:0) (SMP54931); Cardiolipin Biosynthesis CL(i-12:0/i-24:0/i-24:0/i-18:0) (SMP54932); Cardiolipin Biosynthesis CL(i-12:0/i-24:0/i-24:0/i-19:0) (SMP54933); Cardiolipin Biosynthesis CL(i-12:0/i-24:0/i-24:0/i-20:0) (SMP54934); Cardiolipin Biosynthesis CL(i-12:0/i-24:0/i-24:0/i-21:0) (SMP54935); Cardiolipin Biosynthesis CL(i-12:0/i-24:0/i-24:0/i-22:0) (SMP54936); Cardiolipin Biosynthesis CL(i-12:0/i-24:0/i-24:0/i-24:0) (SMP54937); Cardiolipin Biosynthesis CL(i-13:0/18:2(9Z,11Z)/18:2(9Z,11Z)/18:2(9Z,11Z)) (SMP54938); Cardiolipin Biosynthesis CL(i-13:0/18:2(9Z,11Z)/18:2(9Z,11Z)/a-13:0) (SMP54939); Cardiolipin Biosynthesis CL(i-13:0/18:2(9Z,11Z)/18:2(9Z,11Z)/a-15:0) (SMP54940); Cardiolipin Biosynthesis CL(i-13:0/18:2(9Z,11Z)/18:2(9Z,11Z)/a-17:0) (SMP54941); Cardiolipin Biosynthesis CL(i-13:0/18:2(9Z,11Z)/18:2(9Z,11Z)/a-21:0) (SMP54942); Cardiolipin Biosynthesis CL(i-13:0/18:2(9Z,11Z)/18:2(9Z,11Z)/a-25:0) (SMP54943); Cardiolipin Biosynthesis CL(i-13:0/18:2(9Z,11Z)/18:2(9Z,11Z)/i-12:0) (SMP54944); Cardiolipin Biosynthesis CL(i-13:0/18:2(9Z,11Z)/18:2(9Z,11Z)/i-13:0) (SMP54945); Cardiolipin Biosynthesis CL(i-13:0/18:2(9Z,11Z)/18:2(9Z,11Z)/i-14:0) (SMP54946); Cardiolipin Biosynthesis CL(i-13:0/18:2(9Z,11Z)/18:2(9Z,11Z)/i-15:0) (SMP54947); Cardiolipin Biosynthesis CL(i-13:0/18:2(9Z,11Z)/18:2(9Z,11Z)/i-16:0) (SMP54948); Cardiolipin Biosynthesis CL(i-13:0/18:2(9Z,11Z)/18:2(9Z,11Z)/i-17:0) (SMP54949); Cardiolipin Biosynthesis CL(i-13:0/18:2(9Z,11Z)/18:2(9Z,11Z)/i-18:0) (SMP54950); Cardiolipin Biosynthesis CL(i-13:0/18:2(9Z,11Z)/18:2(9Z,11Z)/i-19:0) (SMP54951); Cardiolipin Biosynthesis CL(i-13:0/18:2(9Z,11Z)/18:2(9Z,11Z)/i-20:0) (SMP54952); Cardiolipin Biosynthesis CL(i-13:0/18:2(9Z,11Z)/18:2(9Z,11Z)/i-21:0) (SMP54953); Cardiolipin Biosynthesis CL(i-13:0/18:2(9Z,11Z)/18:2(9Z,11Z)/i-22:0) (SMP54954); Cardiolipin Biosynthesis CL(i-13:0/18:2(9Z,11Z)/18:2(9Z,11Z)/i-24:0) (SMP54955); Cardiolipin Biosynthesis CL(i-13:0/18:2(9Z,11Z)/a-13:0/18:2(9Z,11Z)) (SMP54956); Cardiolipin Biosynthesis CL(i-13:0/18:2(9Z,11Z)/a-13:0/a-13:0) (SMP54957); Cardiolipin Biosynthesis CL(i-13:0/18:2(9Z,11Z)/a-13:0/a-15:0) (SMP54958); Cardiolipin Biosynthesis CL(i-13:0/18:2(9Z,11Z)/a-13:0/a-17:0) (SMP54959); Cardiolipin Biosynthesis CL(i-13:0/18:2(9Z,11Z)/a-13:0/a-21:0) (SMP54960); Cardiolipin Biosynthesis CL(i-13:0/18:2(9Z,11Z)/a-13:0/a-25:0) (SMP54961); Cardiolipin Biosynthesis CL(i-13:0/18:2(9Z,11Z)/a-13:0/i-12:0) (SMP54962); Cardiolipin Biosynthesis CL(i-13:0/18:2(9Z,11Z)/a-13:0/i-13:0) (SMP54963); Cardiolipin Biosynthesis CL(i-13:0/18:2(9Z,11Z)/a-13:0/i-14:0) (SMP54964); Cardiolipin Biosynthesis CL(i-13:0/18:2(9Z,11Z)/a-13:0/i-15:0) (SMP54965); Cardiolipin Biosynthesis CL(i-13:0/18:2(9Z,11Z)/a-13:0/i-16:0) (SMP54966); Cardiolipin Biosynthesis CL(i-13:0/18:2(9Z,11Z)/a-13:0/i-17:0) (SMP54967); Cardiolipin Biosynthesis CL(i-13:0/18:2(9Z,11Z)/a-13:0/i-18:0) (SMP54968); Cardiolipin Biosynthesis CL(i-13:0/18:2(9Z,11Z)/a-13:0/i-19:0) (SMP54969); Cardiolipin Biosynthesis CL(i-13:0/18:2(9Z,11Z)/a-13:0/i-20:0) (SMP54970); Cardiolipin Biosynthesis CL(i-13:0/18:2(9Z,11Z)/a-13:0/i-21:0) (SMP54971); Cardiolipin Biosynthesis CL(i-13:0/18:2(9Z,11Z)/a-13:0/i-22:0) (SMP54972); Cardiolipin Biosynthesis CL(i-13:0/18:2(9Z,11Z)/a-13:0/i-24:0) (SMP54973); Cardiolipin Biosynthesis CL(i-13:0/18:2(9Z,11Z)/a-15:0/18:2(9Z,11Z)) (SMP54974); Cardiolipin Biosynthesis CL(i-13:0/18:2(9Z,11Z)/a-15:0/a-13:0) (SMP54975); Cardiolipin Biosynthesis CL(i-13:0/18:2(9Z,11Z)/a-15:0/a-15:0) (SMP54976); Cardiolipin Biosynthesis CL(i-13:0/18:2(9Z,11Z)/a-15:0/a-17:0) (SMP54977); Cardiolipin Biosynthesis CL(i-13:0/18:2(9Z,11Z)/a-15:0/a-21:0) (SMP54978); Cardiolipin Biosynthesis CL(i-13:0/18:2(9Z,11Z)/a-15:0/a-25:0) (SMP54979); Cardiolipin Biosynthesis CL(i-13:0/18:2(9Z,11Z)/a-15:0/i-12:0) (SMP54980); Cardiolipin Biosynthesis CL(i-13:0/18:2(9Z,11Z)/a-15:0/i-13:0) (SMP54981); Cardiolipin Biosynthesis CL(i-13:0/18:2(9Z,11Z)/a-15:0/i-14:0) (SMP54982); Cardiolipin Biosynthesis CL(i-13:0/18:2(9Z,11Z)/a-15:0/i-15:0) (SMP54983); Cardiolipin Biosynthesis CL(i-13:0/18:2(9Z,11Z)/a-15:0/i-16:0) (SMP54984); Cardiolipin Biosynthesis CL(i-13:0/18:2(9Z,11Z)/a-15:0/i-17:0) (SMP54985); Cardiolipin Biosynthesis CL(i-13:0/18:2(9Z,11Z)/a-15:0/i-18:0) (SMP54986); Cardiolipin Biosynthesis CL(i-13:0/18:2(9Z,11Z)/a-15:0/i-19:0) (SMP54987); Cardiolipin Biosynthesis CL(i-13:0/18:2(9Z,11Z)/a-15:0/i-20:0) (SMP54988); Cardiolipin Biosynthesis CL(i-13:0/18:2(9Z,11Z)/a-15:0/i-21:0) (SMP54989); Cardiolipin Biosynthesis CL(i-13:0/18:2(9Z,11Z)/a-15:0/i-22:0) (SMP54990); Cardiolipin Biosynthesis CL(i-13:0/18:2(9Z,11Z)/a-15:0/i-24:0) (SMP54991); Cardiolipin Biosynthesis CL(i-13:0/18:2(9Z,11Z)/a-17:0/18:2(9Z,11Z)) (SMP54992); Cardiolipin Biosynthesis CL(i-13:0/18:2(9Z,11Z)/a-17:0/a-13:0) (SMP54993); Cardiolipin Biosynthesis CL(i-13:0/18:2(9Z,11Z)/a-17:0/a-15:0) (SMP54994); Cardiolipin Biosynthesis CL(i-13:0/18:2(9Z,11Z)/a-17:0/a-17:0) (SMP54995); Cardiolipin Biosynthesis CL(i-13:0/18:2(9Z,11Z)/a-17:0/a-21:0) (SMP54996); Cardiolipin Biosynthesis CL(i-13:0/18:2(9Z,11Z)/a-17:0/a-25:0) (SMP54997); Cardiolipin Biosynthesis CL(i-13:0/18:2(9Z,11Z)/a-17:0/i-12:0) (SMP54998); Cardiolipin Biosynthesis CL(i-13:0/18:2(9Z,11Z)/a-17:0/i-13:0) (SMP54999); Cardiolipin Biosynthesis CL(i-13:0/18:2(9Z,11Z)/a-17:0/i-14:0) (SMP55000); Cardiolipin Biosynthesis CL(i-13:0/18:2(9Z,11Z)/a-17:0/i-15:0) (SMP55001); Cardiolipin Biosynthesis CL(i-13:0/18:2(9Z,11Z)/a-17:0/i-16:0) (SMP55002); Cardiolipin Biosynthesis CL(i-13:0/18:2(9Z,11Z)/a-17:0/i-17:0) (SMP55003); Cardiolipin Biosynthesis CL(i-13:0/18:2(9Z,11Z)/a-17:0/i-18:0) (SMP55004); Cardiolipin Biosynthesis CL(i-13:0/18:2(9Z,11Z)/a-17:0/i-19:0) (SMP55005); Cardiolipin Biosynthesis CL(i-13:0/18:2(9Z,11Z)/a-17:0/i-20:0) (SMP55006); Cardiolipin Biosynthesis CL(i-13:0/18:2(9Z,11Z)/a-17:0/i-21:0) (SMP55007); Cardiolipin Biosynthesis CL(i-13:0/18:2(9Z,11Z)/a-17:0/i-22:0) (SMP55008)